Bacteroides_34 (cgj-tang/MAMBO_MCMC_run), a genome-scale metabolic model of an organism or community that the file does not name: subsystems with one or two reactions
The model file names no subsystems; reactions are grouped by the subsystem or pathway that their identifiers have in BiGG, VMH, KEGG or MetaCyc, so a group may be only a fragment of its pathway.

Taurine and hypotaurine metabolism
- ATP + Acetate + H+ ⇌ ADP + Acetylphosphate in the cytosol_0. ATP:acetate phosphotransferase (EC 2.7.2.1, 2.7.2.15), encoded by kb|g.2291.peg.3237.
- Phosphate + Acetyl-CoA + H+ ⇌ CoA + Acetylphosphate in the cytosol_0. Acetyl-CoA:orthophosphate acetyltransferase (EC 2.3.1.8), encoded by kb|g.2291.peg.3392.

Benzoate degradation
- H+ + 4-Carboxymuconolactone → CO2 + 3-oxoadipate-enol-lactone in the cytosol_0. 4-Carboxymuconolactone carboxy-lyase (EC 4.1.1.44), encoded by (kb|g.2291.peg.546) or (kb|g.2291.peg.2633).

Lipoic acid metabolism
- ATP + H+ + Lipoate ⇌ PPi + Lipoyl-AMP in the cytosol_0. ATP:lipoate adenylyltransferase (EC 2.7.7.63), encoded by kb|g.2291.peg.3059.

Lysine degradation
- L-Lysine ⇌ L-beta-Lysine in the cytosol_0. L-Lysine 2,3-aminomutase (EC 5.4.3.2), encoded by kb|g.2291.peg.4137.
- 2-Oxo-6-aminocaproate → H2O + H+ + delta1-Piperideine-2-carboxylate in the cytosol_0. 6-Amino-2-oxohexanoate cyclation, encoded by unknown gene.

poly(ribitol phosphate) wall teichoic acid biosynthesis I (B. subtilis)
- UDP-N-acetyl-D-mannosamine + Undecaprenyl diphospho N-acetyl-glucosamine ⇌ UDP + N-Acetyl-beta-D-mannosaminyl-1,4-N-acetyl-D- glucosaminyldiphosphoundecaprenol in the cytosol_0. UDP-N-acetyl-D-mannosamine:N-acetyl-beta-D- (EC 2.4.1.187), encoded by (kb|g.2291.peg.491) or (kb|g.2291.peg.3486) or (kb|g.2291.peg.1501) or (kb|g.2291.peg.1751).

spermine and spermidine degradation I
- Acetyl-CoA + Spermidine → CoA + H+ + N1-Acetylspermidine in the cytosol_0. Spermidine acetyltransferase (EC 2.3.1.57), encoded by kb|g.2291.peg.4116.

pentose phosphate pathway (oxidative branch) I
- NADP + D-glucose-6-phosphate ⇌ NADPH + H+ + 6-phospho-D-glucono-1-5-lactone in the cytosol_0. D-Glucose-6-phosphate:NADP+ 1-oxoreductase (EC 1.1.1.363, 1.1.1.49), encoded by kb|g.2291.peg.4594.

S-adenosyl-L-methionine cycle I
- S-Ribosylhomocysteine → Homocysteine + 4-5-dihydroxy-2-3-pentanedione in the cytosol_0. S-(5-deoxy-D-ribos-5-yl)-L-homocysteine homocysteine-lyase (EC 4.4.1.21), encoded by kb|g.2291.peg.1924.

superoxide radicals degradation
- 2 O2- → O2 + H2O2 in the cytosol_0. Superoxide:superoxide oxidoreductase (EC 1.15.1.1), encoded by kb|g.2291.peg.1276.

trehalose biosynthesis I
- UDP-glucose + D-glucose-6-phosphate ⇌ UDP + Trehalose 6-phosphate in the cytosol_0. UDPglucose:D-glucose-6-phosphate 1-alpha-D-glucosyltransferase (EC 2.4.1.15), encoded by kb|g.2291.peg.1964.

Aminobenzoate degradation
- H2O + 4-Nitrophenyl phosphate → Phosphate + H+ + PNP in the cytosol_0. 4-Nitrophenyl phosphate phosphohydrolase (EC 3.1.3.1, 3.1.3.2, 3.1.3.41), encoded by (kb|g.2291.peg.4381) or (kb|g.2291.peg.3243).

superpathway of chorismate metabolism
- H2O + GTP → Formate + H+ + 7,8-Dihydroneopterin 3'-triphosphate in the cytosol_0. GTP 7,8-8,9-dihydrolase (EC 3.5.4.16), encoded by kb|g.2291.peg.3449.
- H+ + 1-4-Dihydroxy-2-naphthoate + Farnesylfarnesylgeraniol → CO2 + PPi + 2-Demethylmenaquinol 8 in the cytosol_0. 1,4-dihydroxy-2-naphthoate octaprenyltransferase (EC 2.5.1.74), encoded by unknown gene.

D-Alanine metabolism
- L-Alanine ⇌ D-Alanine in the cytosol_0. L-Alanine racemase (EC 5.1.1.1), encoded by kb|g.2291.peg.2030.
- ATP + 2 D-Alanine → ADP + Phosphate + H+ + Ala-Ala in the cytosol_0. D-AlanineD-Alanine ligase (ADP-forming) (EC 6.3.2.4), encoded by kb|g.2291.peg.3158.

Inositol phosphate metabolism
- H2O + Inositol 4-phosphate → Phosphate + H+ + L-Inositol in the cytosol_0. myo-Inositol 4-phosphate phosphahydrolase (EC 3.1.3.25), encoded by kb|g.2291.peg.1833.
- H2O + Inositol 1-phosphate → Phosphate + H+ + L-Inositol in the cytosol_0. myo-Inositol 1-phosphate phosphahydrolase (EC 3.1.3.25), encoded by kb|g.2291.peg.1833.

beta-Alanine metabolism
- L-Aspartate + H+ → CO2 + beta-Alanine in the cytosol_0. L-Aspartate 1-carboxy-lyase (EC 4.1.1.11, 4.1.1.15), encoded by kb|g.2291.peg.4490.
- ATP + beta-Alanine + Pantoate → PPi + AMP + PAN in the cytosol_0. Pantoate beta alanine ligase AMP forming (EC 6.3.2.1), encoded by kb|g.2291.peg.4568.

Glycerolipid metabolism
- NAD + Glycerol ⇌ NADH + H+ + D-Glyceraldehyde in the cytosol_0. Glycerol:NAD+ oxidoreductase (EC 1.1.1.-, 1.1.1.1, 1.1.1.21), encoded by kb|g.2291.peg.1642.

ophiobolin F biosynthesis
- Isopentenyldiphosphate + Geranylgeranyl diphosphate → PPi + pendp in the cytosol_0. GGTT (EC 2.5.1.81), encoded by (kb|g.2291.peg.2782) or (kb|g.2291.peg.3346).

Phosphonate and phosphinate metabolism
- Pyruvate + Ciliatine ⇌ L-Alanine + Phosphonoacetaldehyde in the cytosol_0. (2-Aminoethyl)phosphonate:pyruvate aminotransferase (EC 2.6.1.37), encoded by kb|g.2291.peg.4482.
- H2O + Phosphonoacetaldehyde → Phosphate + Acetaldehyde in the cytosol_0. 2-Phosphonoacetaldehyde phosphonohydrolase (EC 3.11.1.1), encoded by kb|g.2291.peg.4083.

superpathway of (Kdo)2-lipid A biosynthesis
- D-Arabinose5-phosphate ⇌ D-Ribulose5-phosphate in the cytosol_0. D-Arabinose-5-phosphate ketol-isomerase (EC 5.3.1.13), encoded by kb|g.2291.peg.3297.

Carbon fixation in photosynthetic organisms
- D-fructose-6-phosphate + Glyceraldehyde3-phosphate ⇌ D-Xylulose5-phosphate + D-Erythrose4-phosphate in the cytosol_0. D-Fructose 6-phosphate:D-glyceraldehyde-3-phosphate glycolaldehyde (EC 2.2.1.1), encoded by (kb|g.2291.peg.2937) or (kb|g.2291.peg.2015) or (kb|g.2291.peg.2398).
- Sedoheptulose 1,7-bisphosphate ⇌ Glycerone-phosphate + D-Erythrose4-phosphate in the cytosol_0. Sedoheptulose 1,7-bisphosphate D-glyceraldehyde-3-phosphate-lyase (EC 4.1.2.-, 4.1.2.13), encoded by (kb|g.2291.peg.3554) or (kb|g.2291.peg.3716).

Sulfur metabolism
- 3-phosphoadenylylsulfate + trdrd → Adenosine 3-5-bisphosphate + Sulfite + trdox in the cytosol_0. adenosine 3',5'-bisphosphate,sulfite:oxidized-thioredoxin oxidoreductase (EC 1.8.4.8), encoded by (kb|g.2291.peg.2186) and unknown gene.
- 3 NADPH + 4 H+ + Sulfite → 3 H2O + 3 NADP + H2S in the cytosol_0. hydrogen-sulfide:NADP+ oxidoreductase (EC 1.8.1.2, 1.8.2.2), encoded by unknown gene.

ATP biosynthesis
- ADP [cytosol_0] + Phosphate [cytosol_0] + 4 H+ [extracellular_0] ⇌ H2O [cytosol_0] + ATP [cytosol_0] + 3 H+ [cytosol_0]. ATP synthase (four protons for one ATP) (EC 3.6.3.14, 7.1.2.2), encoded by unknown genes and (kb|g.2291.peg.4009) and unknown gene and (kb|g.2291.peg.4375) and (kb|g.2291.peg.4515) and (kb|g.2291.peg.4114) and unknown gene and (kb|g.2291.peg.4172).

sedoheptulose bisphosphate bypass
- ATP + Sedoheptulose7-phosphate ⇌ ADP + Sedoheptulose 1,7-bisphosphate in the cytosol_0. ATP:Sedoheptulose 7-phosphate 1-phosphotransferase (EC 2.7.1.11), encoded by (kb|g.2291.peg.1678) or (kb|g.2291.peg.3336) or (kb|g.2291.peg.3972).

superpathway of methylglyoxal degradation
- D-Lactate + Ubiquinone-8 → Pyruvate + Ubiquinol-8 in the cytosol_0. D-lactate dehydrogenase (EC 1.1.-.-, 1.1.2.4, 1.1.5.-), encoded by kb|g.2291.peg.705.

long-chain fatty acid activation
- ATP + CoA + H+ + ocdca → PPi + AMP + strcoa in the cytosol_0. fatty-acid--CoA ligase (octadecanoate) (EC 6.2.1.3), encoded by (kb|g.2291.peg.820) or (kb|g.2291.peg.4320) or (kb|g.2291.peg.236) or (kb|g.2291.peg.4017) or (kb|g.2291.peg.3032) or (kb|g.2291.peg.88) or (kb|g.2291.peg.3696).
- ATP + CoA + H+ + Myristic acid → PPi + AMP + Myristoyl-CoA in the cytosol_0. fatty-acid--CoA ligase (tetradecanoate) (EC 6.2.1.3), encoded by (kb|g.2291.peg.820) or (kb|g.2291.peg.4320) or (kb|g.2291.peg.236) or (kb|g.2291.peg.4017) or (kb|g.2291.peg.3032) or (kb|g.2291.peg.88) or (kb|g.2291.peg.3696).

Butirosin and neomycin biosynthesis
- NADPH + FMN + H+ → NADP + FMNH2 in the cytosol_0. FMNH2:NADP+ oxidoreductase (EC 1.5.1.-, 1.5.1.29, 1.5.1.38), encoded by kb|g.2291.peg.221.

aerobic respiration I (cytochrome c)
- NADH + H+ + Ubiquinone-8 → NAD + Ubiquinol-8 in the cytosol_0. NADH dehydrogenase (ubiquinone-8 ) (EC 1.6.5.2, 1.6.5.3, 1.6.5.9), encoded by (kb|g.2291.peg.4139) or (kb|g.2291.peg.1419).
- Succinate + Ubiquinone-8 ⇌ Fumarate + Ubiquinol-8 in the cytosol_0. succinate dehydrogenase (irreversible) (EC 1.3.5.1, 1.3.99.1), encoded by ((kb|g.2291.peg.2021) and (kb|g.2291.peg.2051)) or (kb|g.2291.peg.2051).

superpathway of purine nucleotides de novo biosynthesis II
- ATP + Formate + GAR → ADP + Phosphate + H+ + N-Formyl-GAR in the cytosol_0. glycinamide ribonucleotide transformylase (EC 2.1.2.-), encoded by kb|g.2291.peg.4567.

Nitrogen metabolism
- H+ + H2CO3 ⇌ H2O + CO2 in the cytosol_0. Carbonic acid hydro-lyase (EC 4.2.1.1), encoded by kb|g.2291.peg.1490.
- 2 H+ + Carbamate ⇌ CO2 + NH3 in the cytosol_0. carbamate hydro-lyase (EC 3.5.1.110, 4.2.1.104), encoded by unknown gene.

superpathway of histidine, purine, and pyrimidine biosynthesis
- S-Dihydroorotate + Ubiquinone-8 → Orotate + Ubiquinol-8 in the cytosol_0. dihydoorotic acid dehydrogenase (quinone8) (EC 1.3.3.1, 1.3.5.2), encoded by (kb|g.2291.peg.1811) and (kb|g.2291.peg.1376).

Phenylalanine metabolism
- 2-Oxoglutarate + L-Phenylalanine ⇌ L-Glutamate + Phenylpyruvate in the cytosol_0. L-Phenylalanine:2-oxoglutarate aminotransferase (EC 2.6.1.1, 2.6.1.5, 2.6.1.57), encoded by (kb|g.2291.peg.3644) or ((kb|g.2291.peg.2321) and unknown gene).

enterobacterial common antigen biosynthesis
- UDP-N-acetylglucosamine + Undecaprenylphosphate ⇌ UMP + Undecaprenyl diphospho N-acetyl-glucosamine in the cytosol_0. UDP-N-acetylglucosamine:undecaprenylphosphate N-acetylglucosamine -1-phosphate transferase (EC 2.7.8.33), encoded by kb|g.2291.peg.3754.

choline-O-sulfate degradation
- H2O + Choline sulfate → Sulfate + H+ + Choline in the cytosol_0. Choline sulfate sulfohydrolase (EC 3.1.6.6), encoded by (kb|g.2291.peg.1337) or (kb|g.2291.peg.2352) or (kb|g.2291.peg.2987).

rubber biosynthesis
- Isopentenyldiphosphate + Farnesyldiphosphate → PPi + trans,trans,cis-Geranylgeranyl diphosphate in the cytosol_0. Farnesyl diphosphate:Isopentenyl diphosphate farnesyl transferase (EC 2.5.1.-), encoded by kb|g.2291.peg.1817.

Carbon fixation pathways in prokaryotes
- Fumarate + FADH2 → FAD + Succinate in the cytosol_0. Succinate:(acceptor) oxidoreductase (EC 1.3.99.1), encoded by (kb|g.2291.peg.2021) and unknown gene and (kb|g.2291.peg.2051).

acetoin degradation
- NAD + CoA + ACTN ⇌ NADH + Acetyl-CoA + H+ + Acetaldehyde in the cytosol_0. Acetoin dehydrogenase (EC 2.3.1.190), encoded by (kb|g.2291.peg.3321) and (kb|g.2291.peg.3886) and (kb|g.2291.peg.3017) and (kb|g.2291.peg.3017).

aminopropanol phosphate biosynthesis II
- CO2 + Aminoacetone ⇌ H+ + L-2-Amino-acetoacetate in the cytosol_0. L-2-amino-3-oxobutanoate decarboxylation (spontaneous), encoded by unknown gene.

Tropane, piperidine and pyridine alkaloid biosynthesis
- 2-Aminoadipate 6-semialdehyde → H2O + H+ + delta1-Piperideine-6-L-carboxylate in the cytosol_0. 2-Aminoadipate 6-semialdehyde (EC 1.4.1.18), encoded by unknown gene.

superpathway of phospholipid biosynthesis I (bacteria)
- Glycerol-3-phosphate + strcoa → CoA + 1-octadecanoyl-sn-glycerol 3-phosphate in the cytosol_0. stearoyl-glycerol-3-phosphate O-acyltransferase (EC 2.3.1.15), encoded by unknown gene.

L-isoleucine degradation I
- NAD + CoA + 3MOP → NADH + CO2 + 2-Methylbutyryl-CoA in the cytosol_0. (S)-3-methyl-2-oxopentanoate:NAD+ 2-oxidoreductase (EC 1.2.1.-, 1.2.1.25), encoded by unknown gene.

Lipid A-core biosynthesis (E. coli K-12)
- kdo2-lipid a + ADP-L-glycero-D-manno-heptose → ADP + heptosyl-kdo2-lipidA in the cytosol_0. heptosyltransferase I (LPS core synthesis) (EC 2.4.-.-), encoded by unknown gene.
- ADP-L-glycero-D-manno-heptose + heptosyl-kdo2-lipidA → ADP + heptosyl-heptosyl-kdo2-lipidA in the cytosol_0. heptosyltransferase II (LPS core synthesis) (EC 2.-.-.-), encoded by unknown gene.

L-leucine degradation I
- NAD + CoA + 4MOP → NADH + CO2 + Isovaleryl-CoA in the cytosol_0. 4-Methyl-2-oxopentanoate:NAD+ oxidoreductase (EC 1.2.1.25), encoded by unknown gene.